Path2Models BMID000000142059: Lipopolysaccharide biosynthesis
Organism: Pseudomonas putida ND6
18 reactions and 16 genes.
The model assigns no subsystems; reactions are grouped by the KEGG pathway of their KEGG reaction, so a group may be only a fragment of its pathway. Arrows are two-way because the pipeline did not curate directions.

reaction | equation | compartment | EC | gene rule | PMID
D-glycero-beta-D-manno-heptose-7-phosphate aldose-ketose-isomerase | sedoheptulose 7-phosphate(2-) <=> D-glycero-beta-D-manno-heptose 7-phosphate | intracellular | 5.3.1.28 | YSA_03017 | -
ATP:D-glycero-beta-D-manno-heptose 7-phosphate 1-phosphotransferase | H(+) + D-glycero-beta-D-manno-heptose 1,7-bisphosphate + ADP <=> D-glycero-beta-D-manno-heptose 7-phosphate + ATP | intracellular | 2.7.1.167 | YSA_03962 | -
D-glycero-beta-D-manno-heptose 1,7-bisphosphate 7-phosphohydrolase | D-glycero-beta-D-manno-heptose 1,7-bisphosphate + H2O <=> D-glycero-beta-D-manno-heptose 1-phosphate + phosphate | intracellular | 3.1.3.82 | YSA_05086 | -
ATP:D-glycero-beta-D-manno-heptose 1-phosphate adenylyltransferase | H(+) + D-glycero-beta-D-manno-heptose 1-phosphate + ATP <=> diphosphate(3-) + ADP-D-glycero-D-manno-heptose(2-) | intracellular | 2.7.7.70 | YSA_03962 | -
CTP:3-deoxy-D-manno-octulosonate cytidylyltransferase | H(+) + diphosphate(3-) + CMP-3-deoxy-D-manno-octulosonate <=> CTP(3-) + 3-deoxy-D-manno-octulosonate | intracellular | 2.7.7.38 | YSA_01930 | -
3-Deoxy-D-manno-octulosonate-8-phosphate 8-phosphohydrolase | phosphate + 3-deoxy-D-manno-octulosonate <=> 8-phosphonato-3-deoxy-D-manno-oct-2-ulosonate(3-) + H2O | intracellular | 3.1.3.45 | YSA_07000 | -
phosphoenolpyruvate:D-arabinose-5-phosphate C-(1-carboxyvinyl)transferase (phosphate-hydrolysing, 2-carboxy-2-oxoethyl-forming) | D-arabinose 5-phosphate + H2O + phosphoenolpyruvate <=> 8-phosphonato-3-deoxy-D-manno-oct-2-ulosonate(3-) + phosphate | intracellular | 2.5.1.55, 4.1.2.16 | YSA_02147 or YSA_02548 | -
R05146 | (KDO)2-(lauroyl)-lipid IVA + holo-[acyl-carrier protein] <=> a dodecanoyl-[acp] + (KDO)2-lipid IVA | intracellular | 2.3.1.- | YSA_02313 or YSA_05092 | -
CMP-3-deoxy-D-manno-oct-2-ulosonate:(KDO)-lipid IVA 3-deoxy-D-manno-oct-2-ulosonate transferase | H(+) + CMP + (KDO)2-lipid IVA <=> (KDO)-lipid IVA + CMP-3-deoxy-D-manno-octulosonate | intracellular | 2.4.99.13 | YSA_03954 | -
CMP-3-deoxy-D-manno-oct-2-ulosonate:lipid IVA 3-deoxy-D-manno-oct-2-ulosonate transferase | H(+) + (KDO)-lipid IVA + CMP <=> lipid IVA(4-) + CMP-3-deoxy-D-manno-octulosonate | intracellular | 2.4.99.12 | YSA_03954 | -
ATP:2,3,2',3'-tetrakis(3-hydroxytetradecanoyl)-D-glucosaminyl-beta-D-1,6-glucosaminyl-alpha-phosphate 4-O'-phosphotransferase | H(+) + lipid IVA(4-) + ADP <=> lipid A disaccharide + ATP | intracellular | 2.7.1.130 | YSA_01935 | -
UDP-2,3-bis(3-hydroxytetradecanoyl)glucosamine:2,3-bis-(3-hydroxytetradecanoyl)-alpha-D-glucosaminyl-1-phosphate 2,3-bis(3-hydroxytetradecanoyl)-glucosaminyltransferase | H(+) + lipid A disaccharide + UDP <=> UDP-2,3-bis(3-hydroxytetradecanoyl)-D-glucosamine(2-) + lipid X(2-) | intracellular | 2.4.1.182 | YSA_02559 | -
UDP-2,3-bis[(3R)-3-hydroxymyristoyl]-alpha-D-glucosamine 2,3-bis[(3R)-3-hydroxymyristoyl]-beta-D-glucosaminyl 1-phosphate phosphohydrolase | 2 H(+) + lipid X(2-) + UMP(2-) <=> UDP-2,3-bis(3-hydroxytetradecanoyl)-D-glucosamine(2-) + H2O | intracellular | 3.6.1.54 | YSA_10025 | -
(3R)-3-hydroxymyristoyl-[acyl-carrier protein]:UDP-3-O-[(3R)-3-hydroxymyristoyl]-alpha-D-glucosamine N-acetyltransferase | UDP-2,3-bis(3-hydroxytetradecanoyl)-D-glucosamine(2-) + holo-[acyl-carrier protein] <=> (3R)-3-Hydroxytetradecanoyl-[acyl-carrier protein] + UDP-3-O-[(3R)-3-hydroxytetradecanoyl]-D-glucosamine(1-) | intracellular | 2.3.1.191 | YSA_02563 | -
(R)-3-Hydroxytetradecanoly-[acyl-carrier-protein]:UDP-N-acetyl-glucosamine 3-O-(3-hydroxytetradecanoyl)transferase | UDP-3-O-[(3R)-3-hydroxytetradecanoyl]-N-acetyl-alpha-D-glucosamine + holo-[acyl-carrier protein] <=> (3R)-3-Hydroxytetradecanoyl-[acyl-carrier protein] + UDP-N-acetyl-alpha-D-glucosamine(2-) | intracellular | 2.3.1.129 | YSA_02560 | -
UDP-3-O-[(3R)-3-hydroxymyristoyl]-N-acetylglucosamine amidohydrolase | H2O + UDP-3-O-[(3R)-3-hydroxytetradecanoyl]-N-acetyl-alpha-D-glucosamine <=> UDP-3-O-[(3R)-3-hydroxytetradecanoyl]-D-glucosamine(1-) + acetate | intracellular | 3.5.1.108 | YSA_02976 | -
D-glycero-alpha-D-manno-heptose 1,7-bisphosphate 7-phosphohydrolase | H2O + D-glycero-alpha-D-manno-heptose 1,7-bisphosphate <=> D-glycero-alpha-D-manno-heptose 1-phosphate + phosphate | intracellular | 3.1.3.83 | YSA_05086 | -
D-glycero-alpha-D-manno-heptose 7-phosphate aldose-ketose-isomerase | sedoheptulose 7-phosphate(2-) <=> D-glycero-alpha-D-manno-heptose 7-phosphate | intracellular | 5.3.1.28 | YSA_03017 | -